Lactobacillus paracasei subsp. paracasei Lpp71 (Tjmoutinho/Lactobacillus): Drug metabolism - cytochrome P450
Organism: Lacticaseibacillus paracasei subsp. paracasei Lpp71
3 reactions and 3 genes.
The model file names no subsystems; reactions are grouped by the subsystem or pathway that their identifiers have in BiGG, VMH, KEGG or MetaCyc, so a group may be only a fragment of its pathway.

1. 4-hydroxy-5-phenyltetrahydro-1,3-oxazin-2-one:NAD+ oxidoreductase, EC 1.1.1.1
   NAD + 4-Hydroxy-5-phenyltetrahydro-1,3-oxazin-2-one <=> NADH + H+ + 5-Phenyl-1,3-oxazinane-2,4-dione  (cytosol)
   Genes: 1256207_._3_._peg_._1234 or 1256207_._3_._peg_._2480 or 1256207_._3_._peg_._2543

2. alcophosphamide:NAD+ oxidoreductase, EC 1.1.1.1
   NADH + H+ + Aldophosphamide <=> NAD + Alcophosphamide  (cytosol)
   Genes: 1256207_._3_._peg_._1234 or 1256207_._3_._peg_._2480 or 1256207_._3_._peg_._2543

3. 2-phenyl-1,3-propanediol monocarbamate:NAD+ oxidoreductase, EC 1.1.1.1
   NAD + 2-Phenyl-1,3-propanediol monocarbamate <=> NADH + H+ + 3-Carbamoyl-2-phenylpropionaldehyde  (cytosol)
   Genes: 1256207_._3_._peg_._1234 or 1256207_._3_._peg_._2480 or 1256207_._3_._peg_._2543

Genes: 1256207_._3_._peg_._1234, 1256207_._3_._peg_._2480, 1256207_._3_._peg_._2543